One subsystem of 53346.53 (emmamglass/PATHGENN), a genome-scale metabolic model of Enterococcus mundtii: 4 reactions and 5 genes.
The model file names no subsystems; reactions are grouped by the subsystem or pathway that their identifiers have in BiGG, VMH, KEGG or MetaCyc, so a group may be only a fragment of its pathway.
The model names genes by KEGG entries, such as emu:EMQU_0481. These are probably homologs, not this organism's own genes.

1. 3-aminopropanal:NAD+ oxidoreductase, EC 1.2.1.-, 1.2.1.19, 1.2.1.3
   3-Aminopropanal + H2O + NAD <-> beta-Alanine + NADH + 2 H+  (cytosol)
   Genes: emu:EMQU_0481

2. Malonyl-CoA Decarboxylase, EC 4.1.1.9
   H+ + Malonyl-CoA -> CO2 + Acetyl-CoA  (cytosol)
   Genes: sme:SMa0151

3. L-Aspartate 1-Carboxy-Lyase (Beta-Alanine-Forming), EC 4.1.1.11, 4.1.1.15
   L-Aspartate + H+ -> beta-Alanine + CO2  (cytosol)
   Genes: vni:VIBNI_A2557 or glj:GKIL_0849

4. 3-Hydroxypropionyl-CoA hydro-lyase, EC 4.2.1.116, 4.2.1.17
   3-Hydroxypropanoyl-CoA <-> H2O + Acrylyl-CoA  (cytosol)
   Genes: dex:HWD60_13890

Genes: emu:EMQU_0481, sme:SMa0151, vni:VIBNI_A2557, glj:GKIL_0849, dex:HWD60_13890

Subsystem: beta-Alanine metabolism